One subsystem of AGORA2 Lachnoclostridium nov ERR171262, a genome-scale metabolic model of Lachnoclostridium nov ERR171262, version 2.01: 6 reactions and 14 genes.
Reactions are grouped by the subsystem they have in other AGORA2 strains.

1. Galactitol-1-phosphate dehydrogenase, EC 1.1.1.251
   Galactitol 1-phosphate + NAD+ <=> H+ + NADH + D-Tagatose 6-phosphate  (cytoplasm)
   Genes: ERR171262.contigs.RAST.CDS.3469 or ERR171262.contigs.RAST.CDS.3986 or ERR171262.contigs.RAST.CDS.3550

2. b-galactosidase, EC 3.2.1.23
   H2O + Lactose => D-Galactose + D-glucose  (cytoplasm)
   Genes: ERR171262.contigs.RAST.CDS.998 or ERR171262.contigs.RAST.CDS.5228 or ERR171262.contigs.RAST.CDS.665 or ERR171262.contigs.RAST.CDS.886

3. Galactokinase, EC 2.7.1.6
   ATP + D-Galactose => ADP + D-galactopyranose 1-phosphate + H+  (cytoplasm)
   Genes: ERR171262.contigs.RAST.CDS.4724

4. Galactose-1-Phosphate Uridylyltransferase, EC 2.7.7.10, 2.7.7.64
   D-galactopyranose 1-phosphate + H+ + UTP <=> Diphosphate + UDP-D-galactose(2-)  (cytoplasm)
   Genes: ERR171262.contigs.RAST.CDS.3278

5. UDPglucose 4-Epimerase, EC 5.1.3.2
   UDPglucose <=> UDP-D-galactose(2-)  (cytoplasm)
   Genes: ERR171262.contigs.RAST.CDS.5096 or ERR171262.contigs.RAST.CDS.3764 or ERR171262.contigs.RAST.CDS.1341 or ERR171262.contigs.RAST.CDS.1343

6. Tagatose-bisphosphate aldolase, EC 4.1.2.40
   D-Tagatose 1,6-biphosphate <=> Dihydroxyacetone phosphate + Glyceraldehyde 3-phosphate  (cytoplasm)
   Genes: ERR171262.contigs.RAST.CDS.4483

Subsystem: Galactose metabolism